One subsystem of EMBL GEMs Prevotella buccae ATCC 33574, a genome-scale metabolic model of Prevotella buccae ATCC 33574: 117 reactions and 30 genes.
The model file names no subsystems; reactions are grouped by the subsystem or pathway that their identifiers have in BiGG, VMH, KEGG or MetaCyc, so a group may be only a fragment of its pathway.

- Acetoacetyl-ACP + H+ + Nicotinamide adenine dinucleotide phosphate - reduced <-> (3R)-3-Hydroxyacyl-[acyl-carrier protein] + Nicotinamide adenine dinucleotide phosphate in the cytosol. 3-oxoacyl-[acyl-carrier-protein] reductase (n-C4:0) (EC 1.1.1.100), encoded by fabG [WP_004345629_1] or fabG [WP_004345759_1] or HMPREF6485_RS07815 [WP_004345824_1].
- (3R)-3-Hydroxyacyl-[acyl-carrier protein] -> But-2-enoyl-[acyl-carrier protein] + H2O in the cytosol. 3-hydroxyacyl-[acyl-carrier-protein] dehydratase (n-C4:0) (EC 4.2.1.58), encoded by HMPREF6485_RS07585 [WP_004345770_1].
- But-2-enoyl-[acyl-carrier protein] + H+ + Nicotinamide adenine dinucleotide - reduced -> Butyryl-ACP (n-C4:0ACP) + Nicotinamide adenine dinucleotide in the cytosol. Enoyl-[acyl-carrier-protein] reductase (NADH) (n-C4:0) (EC 2.3.1.-), encoded by HMPREF6485_RS03135 [WP_004342023_1].
- Butyryl-ACP (n-C4:0ACP) + H+ + Malonyl-[acyl-carrier protein] -> 3-Oxohexanoyl-[acyl-carrier protein] + Acyl carrier protein + CO2 in the cytosol. 3-oxoacyl-[acyl-carrier-protein] synthase (n-C6:0) (EC 2.3.1.86), encoded by HMPREF6485_RS05190 [WP_004339972_1] or HMPREF6485_RS07515 [WP_004340534_1] or fabF [WP_004342030_1] or HMPREF6485_RS07565 [WP_004345767_1].
- 3-Oxohexanoyl-[acyl-carrier protein] + H+ + Nicotinamide adenine dinucleotide phosphate - reduced <-> (R)-3-Hydroxyhexanoyl-[acyl-carrier protein] + Nicotinamide adenine dinucleotide phosphate in the cytosol. 3-oxoacyl-[acyl-carrier-protein] reductase (n-C6:0) (EC 2.3.1.86), encoded by fabG [WP_004345629_1] or fabG [WP_004345759_1] or HMPREF6485_RS07815 [WP_004345824_1].
- (R)-3-Hydroxyhexanoyl-[acyl-carrier protein] -> H2O + Trans-Hex-2-enoyl-[acyl-carrier protein] in the cytosol. 3-hydroxyacyl-[acyl-carrier-protein] dehydratase (n-C6:0) (EC 4.2.1.59), encoded by HMPREF6485_RS07585 [WP_004345770_1].
- H+ + Nicotinamide adenine dinucleotide - reduced + Trans-Hex-2-enoyl-[acyl-carrier protein] -> Hexanoyl-ACP (n-C6:0ACP) + Nicotinamide adenine dinucleotide in the cytosol. Enoyl-[acyl-carrier-protein] reductase (NADH) (n-C6:0) (EC 2.3.1.-), encoded by HMPREF6485_RS03135 [WP_004342023_1].
- H+ + Hexanoyl-ACP (n-C6:0ACP) + Malonyl-[acyl-carrier protein] -> 3-Oxooctanoyl-[acyl-carrier protein] + Acyl carrier protein + CO2 in the cytosol. 3-oxoacyl-[acyl-carrier-protein] synthase (n-C8:0) (EC 2.3.1.86), encoded by HMPREF6485_RS05190 [WP_004339972_1] or HMPREF6485_RS07515 [WP_004340534_1] or fabF [WP_004342030_1] or HMPREF6485_RS07565 [WP_004345767_1].
- 3-Oxooctanoyl-[acyl-carrier protein] + H+ + Nicotinamide adenine dinucleotide phosphate - reduced <-> (R)-3-Hydroxyoctanoyl-[acyl-carrier protein] + Nicotinamide adenine dinucleotide phosphate in the cytosol. 3-oxoacyl-[acyl-carrier-protein] reductase (n-C8:0) (EC 2.3.1.86), encoded by fabG [WP_004345629_1] or fabG [WP_004345759_1] or HMPREF6485_RS07815 [WP_004345824_1].
- (R)-3-Hydroxyoctanoyl-[acyl-carrier protein] -> H2O + Trans-Oct-2-enoyl-[acyl-carrier protein] in the cytosol. 3-hydroxyacyl-[acyl-carrier-protein] dehydratase (n-C8:0) (EC 4.2.1.59), encoded by HMPREF6485_RS07585 [WP_004345770_1].
- H+ + Nicotinamide adenine dinucleotide - reduced + Trans-Oct-2-enoyl-[acyl-carrier protein] -> Nicotinamide adenine dinucleotide + Octanoyl-ACP (n-C8:0ACP) in the cytosol. Enoyl-[acyl-carrier-protein] reductase (NADH) (n-C8:0) (EC 2.3.1.-), encoded by HMPREF6485_RS03135 [WP_004342023_1].
- H+ + Malonyl-[acyl-carrier protein] + Octanoyl-ACP (n-C8:0ACP) -> 3-Oxodecanoyl-[acyl-carrier protein] + Acyl carrier protein + CO2 in the cytosol. 3-oxoacyl-[acyl-carrier-protein] synthase (n-C10:0) (EC 2.3.1.86), encoded by HMPREF6485_RS05190 [WP_004339972_1] or HMPREF6485_RS07515 [WP_004340534_1] or fabF [WP_004342030_1] or HMPREF6485_RS07565 [WP_004345767_1].
- 3-Oxodecanoyl-[acyl-carrier protein] + H+ + Nicotinamide adenine dinucleotide phosphate - reduced <-> (R)-3-Hydroxydecanoyl-[acyl-carrier protein] + Nicotinamide adenine dinucleotide phosphate in the cytosol. 3-oxoacyl-[acyl-carrier-protein] reductase (n-C10:0) (EC 2.3.1.86), encoded by fabG [WP_004345629_1] or fabG [WP_004345759_1] or HMPREF6485_RS07815 [WP_004345824_1].
- (R)-3-Hydroxydecanoyl-[acyl-carrier protein] -> H2O + Trans-Dec-2-enoyl-[acyl-carrier protein] in the cytosol. 3-hydroxyacyl-[acyl-carrier-protein] dehydratase (n-C10:0) (EC 4.2.1.59), encoded by HMPREF6485_RS07585 [WP_004345770_1].
- H+ + Nicotinamide adenine dinucleotide - reduced + Trans-Dec-2-enoyl-[acyl-carrier protein] -> Decanoyl-ACP (n-C10:0ACP) + Nicotinamide adenine dinucleotide in the cytosol. Enoyl-[acyl-carrier-protein] reductase (NADH) (n-C10:0) (EC 2.3.1.-), encoded by HMPREF6485_RS03135 [WP_004342023_1].
- Decanoyl-ACP (n-C10:0ACP) + H+ + Malonyl-[acyl-carrier protein] -> 3-Oxododecanoyl-[acyl-carrier protein] + Acyl carrier protein + CO2 in the cytosol. 3-oxoacyl-[acyl-carrier-protein] synthase (n-C12:0) (EC 2.3.1.86), encoded by HMPREF6485_RS05190 [WP_004339972_1] or HMPREF6485_RS07515 [WP_004340534_1] or fabF [WP_004342030_1] or HMPREF6485_RS07565 [WP_004345767_1].
- 3-Oxododecanoyl-[acyl-carrier protein] + H+ + Nicotinamide adenine dinucleotide phosphate - reduced <-> (R)-3-Hydroxydodecanoyl-[acyl-carrier protein] + Nicotinamide adenine dinucleotide phosphate in the cytosol. 3-oxoacyl-[acyl-carrier-protein] reductase (n-C12:0) (EC 2.3.1.86), encoded by fabG [WP_004345629_1] or fabG [WP_004345759_1] or HMPREF6485_RS07815 [WP_004345824_1].
- (R)-3-Hydroxydodecanoyl-[acyl-carrier protein] -> H2O + Trans-Dodec-2-enoyl-[acyl-carrier protein] in the cytosol. 3-hydroxyacyl-[acyl-carrier-protein] dehydratase (n-C12:0) (EC 4.2.1.59), encoded by HMPREF6485_RS07585 [WP_004345770_1].
- H+ + Nicotinamide adenine dinucleotide - reduced + Trans-Dodec-2-enoyl-[acyl-carrier protein] -> Dodecanoyl-ACP (n-C12:0ACP) + Nicotinamide adenine dinucleotide in the cytosol. Enoyl-[acyl-carrier-protein] reductase (NADH) (n-C12:0) (EC 2.3.1.-), encoded by HMPREF6485_RS03135 [WP_004342023_1].
- Dodecanoyl-ACP (n-C12:0ACP) + H+ + Malonyl-[acyl-carrier protein] -> 3-Oxotetradecanoyl-[acyl-carrier protein] + Acyl carrier protein + CO2 in the cytosol. 3-oxoacyl-[acyl-carrier-protein] synthase (n-C14:0) (EC 2.3.1.86), encoded by HMPREF6485_RS05190 [WP_004339972_1] or HMPREF6485_RS07515 [WP_004340534_1] or fabF [WP_004342030_1] or HMPREF6485_RS07565 [WP_004345767_1].
- 3-Oxotetradecanoyl-[acyl-carrier protein] + H+ + Nicotinamide adenine dinucleotide phosphate - reduced <-> (R)-3-Hydroxytetradecanoyl-[acyl-carrier protein] + Nicotinamide adenine dinucleotide phosphate in the cytosol. 3-oxoacyl-[acyl-carrier-protein] reductase (n-C14:0) (EC 2.3.1.86), encoded by fabG [WP_004345629_1] or fabG [WP_004345759_1] or HMPREF6485_RS07815 [WP_004345824_1].
- (R)-3-Hydroxytetradecanoyl-[acyl-carrier protein] -> H2O + Trans-Tetradec-2-enoyl-[acyl-carrier protein] in the cytosol. 3-hydroxyacyl-[acyl-carrier-protein] dehydratase (n-C14:0) (EC 4.2.1.59), encoded by HMPREF6485_RS07585 [WP_004345770_1].
- H+ + Nicotinamide adenine dinucleotide - reduced + Trans-Tetradec-2-enoyl-[acyl-carrier protein] -> Myristoyl-ACP (n-C14:0ACP) + Nicotinamide adenine dinucleotide in the cytosol. Enoyl-[acyl-carrier-protein] reductase (NADH) (n-C14:0) (EC 2.3.1.-), encoded by HMPREF6485_RS03135 [WP_004342023_1].
- H+ + Malonyl-[acyl-carrier protein] + Myristoyl-ACP (n-C14:0ACP) -> 3-Oxohexadecanoyl-[acyl-carrier protein] + Acyl carrier protein + CO2 in the cytosol. 3-oxoacyl-[acyl-carrier-protein] synthase (n-C16:0) (EC 2.3.1.86), encoded by HMPREF6485_RS05190 [WP_004339972_1] or HMPREF6485_RS07515 [WP_004340534_1] or fabF [WP_004342030_1] or HMPREF6485_RS07565 [WP_004345767_1].
- 3-Oxohexadecanoyl-[acyl-carrier protein] + H+ + Nicotinamide adenine dinucleotide phosphate - reduced <-> R-3-hydroxypalmitoyl-[acyl-carrier protein] + Nicotinamide adenine dinucleotide phosphate in the cytosol. 3-oxoacyl-[acyl-carrier-protein] reductase (n-C16:0) (EC 2.3.1.86), encoded by fabG [WP_004345629_1] or fabG [WP_004345759_1] or HMPREF6485_RS07815 [WP_004345824_1].
- R-3-hydroxypalmitoyl-[acyl-carrier protein] -> H2O + Trans-Hexadec-2-enoyl-[acyl-carrier protein] in the cytosol. 3-hydroxyacyl-[acyl-carrier-protein] dehydratase (n-C16:0) (EC 4.2.1.59), encoded by HMPREF6485_RS07585 [WP_004345770_1].
- H+ + Nicotinamide adenine dinucleotide - reduced + Trans-Hexadec-2-enoyl-[acyl-carrier protein] -> Nicotinamide adenine dinucleotide + Palmitoyl-ACP (n-C16:0ACP) in the cytosol. Enoyl-[acyl-carrier-protein] reductase (NADH) (n-C16:0) (EC 1.3.1.9), encoded by HMPREF6485_RS03135 [WP_004342023_1].
- H+ + Malonyl-[acyl-carrier protein] + Palmitoyl-ACP (n-C16:0ACP) -> 3-Oxooctadecanoyl-[acyl-carrier protein] + Acyl carrier protein + CO2 in the cytosol. 3-oxoacyl-[acyl-carrier-protein] synthase (n-C18:0) (EC 2.3.1.41), encoded by HMPREF6485_RS05190 [WP_004339972_1] or HMPREF6485_RS07515 [WP_004340534_1] or fabF [WP_004342030_1] or HMPREF6485_RS07565 [WP_004345767_1].
- 3-Oxooctadecanoyl-[acyl-carrier protein] + H+ + Nicotinamide adenine dinucleotide phosphate - reduced <-> (R)-3-Hydroxyoctadecanoyl-[acyl-carrier protein] + Nicotinamide adenine dinucleotide phosphate in the cytosol. 3-oxoacyl-[acyl-carrier-protein] reductase (n-C18:0) (EC 1.1.1.100), encoded by fabG [WP_004345629_1] or fabG [WP_004345759_1] or HMPREF6485_RS07815 [WP_004345824_1].
- (R)-3-Hydroxyoctadecanoyl-[acyl-carrier protein] -> H2O + Trans-octadec-2-enoyl-[acyl-carrier protein] in the cytosol. 3-hydroxyacyl-[acyl-carrier-protein] dehydratase (n-C18:0) (EC 4.2.1.61), encoded by HMPREF6485_RS07585 [WP_004345770_1].
- H+ + Nicotinamide adenine dinucleotide - reduced + Trans-octadec-2-enoyl-[acyl-carrier protein] -> Nicotinamide adenine dinucleotide + Octadecanoyl-ACP (n-C18:0ACP) in the cytosol. Enoyl-[acyl-carrier-protein] reductase (NADH) (n-C18:0) (EC 1.3.1.9), encoded by HMPREF6485_RS03135 [WP_004342023_1].
- H+ + Nicotinamide adenine dinucleotide phosphate - reduced + Trans-octadec-2-enoyl-[acyl-carrier protein] -> Nicotinamide adenine dinucleotide phosphate + Octadecanoyl-ACP (n-C18:0ACP) in the cytosol. Enoyl-[acyl-carrier-protein] reductase (NADPH) (n-C18:0) (EC 1.3.1.10), encoded by HMPREF6485_RS03135 [WP_004342023_1].
- Acyl carrier protein + ATP + Tetradecanoate (n-C14:0) -> AMP + Myristoyl-ACP (n-C14:0ACP) + Diphosphate in the cytosol. Acyl-[acyl-carrier-protein] synthetase (n-C14:0) (EC 6.2.1.20), encoded by HMPREF6485_RS12675 [WP_004347004_1].
- Acyl carrier protein + ATP + Tetradecenoate (n-C14:1) -> AMP + Diphosphate + Cis-tetradec-7-enoyl-[acyl-carrier protein] (n-C14:1) in the cytosol. Acyl-[acyl-carrier-protein] synthetase  (n-C14:1) (EC 6.2.1.20), encoded by HMPREF6485_RS12675 [WP_004347004_1].
- H+ + Malonyl-[acyl-carrier protein] + Cis-tetradec-7-enoyl-[acyl-carrier protein] (n-C14:1) -> 3-oxo-cis-palm-9-eoyl-[acyl-carrier protein] + Acyl carrier protein + CO2 in the cytosol. 3-oxoacyl-[acyl-carrier-protein] synthase (n-C16:1) (EC 2.3.1.41), encoded by HMPREF6485_RS05190 [WP_004339972_1] or HMPREF6485_RS07515 [WP_004340534_1] or fabF [WP_004342030_1] or HMPREF6485_RS07565 [WP_004345767_1].
- 3-oxo-cis-palm-9-eoyl-[acyl-carrier protein] + H+ + Nicotinamide adenine dinucleotide phosphate - reduced -> (R)-3-hydroxy-cis-palm-9-eoyl-[acyl-carrier protein] + Nicotinamide adenine dinucleotide phosphate in the cytosol. 3-oxoacyl-[acyl-carrier-protein] reductase (n-C16:1) (EC 1.1.1.100), encoded by fabG [WP_004345629_1] or fabG [WP_004345759_1] or HMPREF6485_RS07815 [WP_004345824_1].
- (R)-3-hydroxy-cis-palm-9-eoyl-[acyl-carrier protein] -> H2O + Trans-3-cis-9-palmitoleoyl-[acyl-carrier protein] in the cytosol. 3-hydroxyacyl-[acyl-carrier-protein] dehydratase (n-C16:1) (EC 4.2.1.61), encoded by HMPREF6485_RS07585 [WP_004345770_1].
- H+ + Nicotinamide adenine dinucleotide - reduced + Trans-3-cis-9-palmitoleoyl-[acyl-carrier protein] -> Cis-hexadec-9-enoyl-[acyl-carrier protein] (n-C16:1) + Nicotinamide adenine dinucleotide in the cytosol. Enoyl-[acyl-carrier-protein] reductase (NADH) (n-C16:1) (EC 1.3.1.9), encoded by HMPREF6485_RS03135 [WP_004342023_1].
- H+ + Cis-hexadec-9-enoyl-[acyl-carrier protein] (n-C16:1) + Malonyl-[acyl-carrier protein] -> 3-oxo-cis-vacc-11-enoyl-[acyl-carrier protein] + Acyl carrier protein + CO2 in the cytosol. 3-oxoacyl-[acyl-carrier-protein] synthase (n-C18:1) (EC 2.3.1.179), encoded by HMPREF6485_RS05190 [WP_004339972_1] or fabF [WP_004342030_1] or HMPREF6485_RS07565 [WP_004345767_1].
- 3-oxo-cis-vacc-11-enoyl-[acyl-carrier protein] + H+ + Nicotinamide adenine dinucleotide phosphate - reduced -> (R)-3-hydroxy-cis-vacc-11-enoyl-[acyl-carrier protein] + Nicotinamide adenine dinucleotide phosphate in the cytosol. 3-oxoacyl-[acyl-carrier-protein] reductase (n-C18:1) (EC 1.1.1.100), encoded by fabG [WP_004345629_1] or fabG [WP_004345759_1] or HMPREF6485_RS07815 [WP_004345824_1].
- (R)-3-hydroxy-cis-vacc-11-enoyl-[acyl-carrier protein] -> H2O + Trans-3-cis-11-vacceoyl-[acyl-carrier protein] in the cytosol. 3-hydroxyacyl-[acyl-carrier-protein] dehydratase (n-C18:1) (EC 4.2.1.61), encoded by HMPREF6485_RS07585 [WP_004345770_1].
- H+ + Nicotinamide adenine dinucleotide - reduced + Trans-3-cis-11-vacceoyl-[acyl-carrier protein] -> Nicotinamide adenine dinucleotide + Cis-octadec-11-enoyl-[acyl-carrier protein] (n-C18:1) in the cytosol. Enoyl-[acyl-carrier-protein] reductase (NADH) (n-C18:1) (EC 1.3.1.9), encoded by HMPREF6485_RS03135 [WP_004342023_1].
- H+ + Nicotinamide adenine dinucleotide phosphate - reduced + Trans-3-cis-11-vacceoyl-[acyl-carrier protein] -> Nicotinamide adenine dinucleotide phosphate + Cis-octadec-11-enoyl-[acyl-carrier protein] (n-C18:1) in the cytosol. Enoyl-[acyl-carrier-protein] reductase (NADPH) (n-C18:1) (EC 1.3.1.10), encoded by HMPREF6485_RS03135 [WP_004342023_1].
- Acyl carrier protein + ATP + Hexadecanoate (n-C16:0) -> AMP + Palmitoyl-ACP (n-C16:0ACP) + Diphosphate in the cytosol. Acyl-[acyl-carrier-protein] synthetase  (n-C16:0) (EC 6.2.1.20), encoded by HMPREF6485_RS12675 [WP_004347004_1].
- Acyl carrier protein + ATP + Hexadecenoate (n-C16:1) -> AMP + Cis-hexadec-9-enoyl-[acyl-carrier protein] (n-C16:1) + Diphosphate in the cytosol. Acyl-[acyl-carrier-protein] synthetase  (n-C16:1), encoded by HMPREF6485_RS12675 [WP_004347004_1].
- Acyl carrier protein + ATP + Octadecenoate (n-C18:1) -> AMP + Cis-octadec-11-enoyl-[acyl-carrier protein] (n-C18:1) + Diphosphate in the cytosol. Acyl-[acyl-carrier-protein] synthetase  (n-C18:1), encoded by HMPREF6485_RS12675 [WP_004347004_1].
- Acyl carrier protein + ATP + Octadecanoate (n-C18:0) -> AMP + Octadecanoyl-ACP (n-C18:0ACP) + Diphosphate in the cytosol. Acyl-[acyl-carrier-protein] synthetase  (n-C18:0) (EC 6.2.1.20), encoded by HMPREF6485_RS12675 [WP_004347004_1].
- Acyl carrier protein + ATP + Dodecanoate (n-C12:0) -> AMP + Dodecanoyl-ACP (n-C12:0ACP) + Diphosphate in the cytosol. Acyl-[acyl-carrier-protein] synthetase  (n-C12:0) (EC 6.2.1.), encoded by HMPREF6485_RS12675 [WP_004347004_1].
- Acyl carrier protein + ATP + Decanoate (n-C10:0) -> AMP + Decanoyl-ACP (n-C10:0ACP) + Diphosphate in the cytosol. Acyl-[acyl-carrier-protein] synthetase  (n-C10:0) (EC 6.2.1.20), encoded by HMPREF6485_RS12675 [WP_004347004_1].
- Acyl carrier protein + ATP + Octanoate (n-C8:0) -> AMP + Octanoyl-ACP (n-C8:0ACP) + Diphosphate in the cytosol. Acyl-[acyl-carrier-protein] synthetase  (n-C8:0) (EC 6.2.1.), encoded by HMPREF6485_RS12675 [WP_004347004_1].
- H+ + Nicotinamide adenine dinucleotide phosphate - reduced + Trans-3-cis-9-palmitoleoyl-[acyl-carrier protein] -> Cis-hexadec-9-enoyl-[acyl-carrier protein] (n-C16:1) + Nicotinamide adenine dinucleotide phosphate in the cytosol. Enoyl-[acyl-carrier-protein] reductase (NADPH) (n-C16:1) (EC 1.3.1.10), encoded by HMPREF6485_RS03135 [WP_004342023_1].
- H+ + Nicotinamide adenine dinucleotide phosphate - reduced + Trans-Hexadec-2-enoyl-[acyl-carrier protein] -> Nicotinamide adenine dinucleotide phosphate + Palmitoyl-ACP (n-C16:0ACP) in the cytosol. Enoyl-[acyl-carrier-protein] reductase (NADPH) (n-C16:0) (EC 1.3.1.10), encoded by HMPREF6485_RS03135 [WP_004342023_1].
- H+ + Nicotinamide adenine dinucleotide phosphate - reduced + Trans-Tetradec-2-enoyl-[acyl-carrier protein] -> Myristoyl-ACP (n-C14:0ACP) + Nicotinamide adenine dinucleotide phosphate in the cytosol. Enoyl-[acyl-carrier-protein] reductase (NADPH) (n-C14:0) (EC 2.3.1.86), encoded by HMPREF6485_RS03135 [WP_004342023_1].
- H+ + Nicotinamide adenine dinucleotide phosphate - reduced + Trans-Dodec-2-enoyl-[acyl-carrier protein] -> Dodecanoyl-ACP (n-C12:0ACP) + Nicotinamide adenine dinucleotide phosphate in the cytosol. Enoyl-[acyl-carrier-protein] reductase (NADPH) (n-C12:0) (EC 2.3.1.86), encoded by HMPREF6485_RS03135 [WP_004342023_1].
- H+ + Nicotinamide adenine dinucleotide phosphate - reduced + Trans-Dec-2-enoyl-[acyl-carrier protein] -> Decanoyl-ACP (n-C10:0ACP) + Nicotinamide adenine dinucleotide phosphate in the cytosol. Enoyl-[acyl-carrier-protein] reductase (NADPH) (n-C10:0) (EC 2.3.1.86), encoded by HMPREF6485_RS03135 [WP_004342023_1].
- Trans-Dec-2-enoyl-[acyl-carrier protein] <-> Cis-dec-3-enoyl-[acyl-carrier protein] (n-C10:1) in the cytosol. Trans-2-decenoyl-ACP isomerase, no gene assigned.
- Cis-dec-3-enoyl-[acyl-carrier protein] (n-C10:1) + H+ + Malonyl-[acyl-carrier protein] -> 3-oxo-cis-dodec-5-enoyl-[acyl-carrier protein] + Acyl carrier protein + CO2 in the cytosol. 3-oxoacyl-[acyl-carrier-protein] synthase (n-C12:1) (EC 2.3.1.41), encoded by HMPREF6485_RS05190 [WP_004339972_1] or HMPREF6485_RS07515 [WP_004340534_1] or fabF [WP_004342030_1] or HMPREF6485_RS07565 [WP_004345767_1].
- 3-oxo-cis-dodec-5-enoyl-[acyl-carrier protein] + H+ + Nicotinamide adenine dinucleotide phosphate - reduced -> (R)-3-hydroxy-cis-dodec-5-enoyl-[acyl-carrier protein] + Nicotinamide adenine dinucleotide phosphate in the cytosol. 3-oxoacyl-[acyl-carrier-protein] reductase (n-C12:1) (EC 1.1.1.100), encoded by fabG [WP_004345629_1] or fabG [WP_004345759_1] or HMPREF6485_RS07815 [WP_004345824_1].
- (R)-3-hydroxy-cis-dodec-5-enoyl-[acyl-carrier protein] -> H2O + Trans-3-cis-5-dodecenoyl-[acyl-carrier protein] in the cytosol. 3-hydroxyacyl-[acyl-carrier-protein] dehydratase (n-C12:1) (EC 4.2.1.61), encoded by HMPREF6485_RS07585 [WP_004345770_1].
- H+ + Nicotinamide adenine dinucleotide - reduced + Trans-3-cis-5-dodecenoyl-[acyl-carrier protein] -> Cis-dodec-5-enoyl-[acyl-carrier protein] (n-C12:1) + Nicotinamide adenine dinucleotide in the cytosol. Enoyl-[acyl-carrier-protein] reductase (NADH) (n-C12:1) (EC 1.3.1.9), encoded by HMPREF6485_RS03135 [WP_004342023_1].
- Cis-dodec-5-enoyl-[acyl-carrier protein] (n-C12:1) + H+ + Malonyl-[acyl-carrier protein] -> 3-oxo-cis-myristol-7-eoyl-[acyl-carrier protein] + Acyl carrier protein + CO2 in the cytosol. 3-oxoacyl-[acyl-carrier-protein] synthase (n-C14:1) (EC 2.3.1.41), encoded by HMPREF6485_RS05190 [WP_004339972_1] or HMPREF6485_RS07515 [WP_004340534_1] or fabF [WP_004342030_1] or HMPREF6485_RS07565 [WP_004345767_1].
- 3-oxo-cis-myristol-7-eoyl-[acyl-carrier protein] + H+ + Nicotinamide adenine dinucleotide phosphate - reduced -> (R)-3-hydroxy-cis-myristol-7-eoyl-[acyl-carrier protein] + Nicotinamide adenine dinucleotide phosphate in the cytosol. 3-oxoacyl-[acyl-carrier-protein] reductase (n-C14:1) (EC 1.1.1.100), encoded by fabG [WP_004345629_1] or fabG [WP_004345759_1] or HMPREF6485_RS07815 [WP_004345824_1].
- (R)-3-hydroxy-cis-myristol-7-eoyl-[acyl-carrier protein] -> H2O + Trans-3-cis-7-myristoleoyl-[acyl-carrier protein] in the cytosol. 3-hydroxyacyl-[acyl-carrier-protein] dehydratase (n-C14:1) (EC 4.2.1.61), encoded by HMPREF6485_RS07585 [WP_004345770_1].
- H+ + Nicotinamide adenine dinucleotide - reduced + Trans-3-cis-7-myristoleoyl-[acyl-carrier protein] -> Nicotinamide adenine dinucleotide + Cis-tetradec-7-enoyl-[acyl-carrier protein] (n-C14:1) in the cytosol. Enoyl-[acyl-carrier-protein] reductase (NADH) (n-C14:1) (EC 1.3.1.9), encoded by HMPREF6485_RS03135 [WP_004342023_1].
- H+ + Nicotinamide adenine dinucleotide phosphate - reduced + Trans-3-cis-7-myristoleoyl-[acyl-carrier protein] -> Nicotinamide adenine dinucleotide phosphate + Cis-tetradec-7-enoyl-[acyl-carrier protein] (n-C14:1) in the cytosol. Enoyl-[acyl-carrier-protein] reductase (NADPH) (n-C14:1) (EC 1.3.1.10), encoded by HMPREF6485_RS03135 [WP_004342023_1].
- H+ + Nicotinamide adenine dinucleotide phosphate - reduced + Trans-3-cis-5-dodecenoyl-[acyl-carrier protein] -> Cis-dodec-5-enoyl-[acyl-carrier protein] (n-C12:1) + Nicotinamide adenine dinucleotide phosphate in the cytosol. Enoyl-[acyl-carrier-protein] reductase (NADPH) (n-C12:1) (EC 1.3.1.10), encoded by HMPREF6485_RS03135 [WP_004342023_1].
- H+ + Nicotinamide adenine dinucleotide phosphate - reduced + Trans-Oct-2-enoyl-[acyl-carrier protein] -> Nicotinamide adenine dinucleotide phosphate + Octanoyl-ACP (n-C8:0ACP) in the cytosol. Enoyl-[acyl-carrier-protein] reductase (NADPH) (n-C8:0) (EC 2.3.1.86), encoded by HMPREF6485_RS03135 [WP_004342023_1].
- H+ + Nicotinamide adenine dinucleotide phosphate - reduced + Trans-Hex-2-enoyl-[acyl-carrier protein] -> Hexanoyl-ACP (n-C6:0ACP) + Nicotinamide adenine dinucleotide phosphate in the cytosol. Enoyl-[acyl-carrier-protein] reductase (NADPH) (n-C6:0) (EC 2.3.1.86), encoded by HMPREF6485_RS03135 [WP_004342023_1].
- But-2-enoyl-[acyl-carrier protein] + H+ + Nicotinamide adenine dinucleotide phosphate - reduced -> Butyryl-ACP (n-C4:0ACP) + Nicotinamide adenine dinucleotide phosphate in the cytosol. Enoyl-[acyl-carrier-protein] reductase (NADPH) (n-C4:0) (EC 2.3.1.86), encoded by HMPREF6485_RS03135 [WP_004342023_1].
- 2 D-Alanine + ATP <-> ADP + D-Alanyl-D-alanine + H+ + Phosphate in the cytosol. D-alanine-D-alanine ligase (reversible) (EC 6.3.2.4), encoded by HMPREF6485_RS05075 [WP_004341006_1].
- D-Alanyl-D-alanine + ATP + UDP-N-acetylmuramoyl-L-alanyl-D-gamma-glutamyl-meso-2,6-diaminopimelate -> ADP + H+ + Phosphate + UDP-N-acetylmuramoyl-L-alanyl-D-glutamyl-meso-2,6-diaminopimeloyl-D-alanyl-D-alanine in the cytosol. UDP-N-acetylmuramoyl-L-alanyl-D-glutamyl-meso-2,6-diaminopimeloyl-D-alanyl-D-alanine synthetase (EC 6.3.2.10), encoded by HMPREF6485_RS04020 [WP_004344853_1].
- Undecaprenyl phosphate + UDP-N-acetylmuramoyl-L-alanyl-D-glutamyl-meso-2,6-diaminopimeloyl-D-alanyl-D-alanine -> Undecaprenyl-diphospho-N-acetylmuramoyl-L-alanyl-D-glutamyl-meso-2,6-diaminopimeloyl-D-alanyl-D-alanine + UMP in the cytosol. Phospho-N-acetylmuramoyl-pentapeptide-transferase (meso-2,6-diaminopimelate) (EC 2.7.8.13), encoded by mraY [WP_004341560_1].
- UDP-N-acetyl-D-glucosamine + Undecaprenyl-diphospho-N-acetylmuramoyl-L-alanyl-D-glutamyl-meso-2,6-diaminopimeloyl-D-alanyl-D-alanine -> H+ + Undecaprenyl-diphospho-N-acetylmuramoyl-(N-acetylglucosamine)-L-ala-D-glu-meso-2,6-diaminopimeloyl-D-ala-D-ala + UDP in the cytosol. UDP-N-acetylglucosamine-N-acetylmuramyl-(pentapeptide)pyrophosphoryl-undecaprenol N-acetylglucosamine transferase (EC 2.4.1.227), encoded by murG [WP_004344270_1].
- Ethanolamine -> Acetaldehyde + Ammonium in the cytosol. Ethanolamine ammonia-lyase (EC 4.3.1.7), no gene assigned.
- ATP [cytosol] + Coenzyme A [cytosol] + Decanoate (n-C10:0) [periplasm] + H+ [periplasm] -> AMP [cytosol] + Decanoyl-CoA (n-C10:0CoA) [cytosol] + H+ [cytosol] + Diphosphate [cytosol]. Fatty-acid-CoA ligase (decanoate transport via vectoral Co-A coupling), encoded by HMPREF6485_RS12680 [WP_004347006_1].
- Decanoyl-CoA (n-C10:0CoA) + H2O -> Coenzyme A + Decanoate (n-C10:0) + H+ in the cytosol. Fatty-acid-CoA thioesterase (decanoate) (EC 3.1.2.2), no gene assigned.
- ATP [cytosol] + Coenzyme A [cytosol] + Dodecanoate (n-C12:0) [periplasm] + H+ [periplasm] -> AMP [cytosol] + Dodecanoyl-CoA (n-C12:0CoA) [cytosol] + H+ [cytosol] + Diphosphate [cytosol]. Fatty-acid-CoA ligase (dodecanoate transport via vectoral Co-A coupling), encoded by HMPREF6485_RS12680 [WP_004347006_1].
- Dodecanoyl-CoA (n-C12:0CoA) + H2O -> Coenzyme A + Dodecanoate (n-C12:0) + H+ in the cytosol. Fatty-acid-CoA thioesterase (dodecanoate) (EC 3.1.2.2), no gene assigned.
- ATP [cytosol] + Coenzyme A [cytosol] + H+ [periplasm] + Tetradecanoate (n-C14:0) [periplasm] -> AMP [cytosol] + H+ [cytosol] + Diphosphate [cytosol] + Tetradecanoyl-CoA (n-C14:0CoA) [cytosol]. Fatty-acid-CoA ligase (tetradecanoate transport via vectoral Co-A coupling), encoded by HMPREF6485_RS12680 [WP_004347006_1].
- H2O + Tetradecanoyl-CoA (n-C14:0CoA) -> Coenzyme A + H+ + Tetradecanoate (n-C14:0) in the cytosol. Fatty-acid-CoA thioesterase (tetradecanoate) (EC 3.1.2.2), no gene assigned.
- ATP [cytosol] + Coenzyme A [cytosol] + H+ [periplasm] + Tetradecenoate (n-C14:1) [periplasm] -> AMP [cytosol] + H+ [cytosol] + Diphosphate [cytosol] + Tetradecenoyl-CoA (n-C14:1CoA) [cytosol]. Fatty-acid-CoA ligase (tetradecenoate transport via vectoral Co-A coupling), encoded by HMPREF6485_RS12680 [WP_004347006_1].
- H2O + Tetradecenoyl-CoA (n-C14:1CoA) -> Coenzyme A + H+ + Tetradecenoate (n-C14:1) in the cytosol. Fatty-acid-CoA thioesterase (tetradecenoate), no gene assigned.
- ATP [cytosol] + Coenzyme A [cytosol] + H+ [periplasm] + Hexadecanoate (n-C16:0) [periplasm] -> AMP [cytosol] + H+ [cytosol] + Palmitoyl-CoA (n-C16:0CoA) [cytosol] + Diphosphate [cytosol]. Fatty-acid-CoA ligase (hexadecanoate transport via vectoral Co-A coupling), encoded by HMPREF6485_RS12680 [WP_004347006_1].
- H2O + Palmitoyl-CoA (n-C16:0CoA) -> Coenzyme A + H+ + Hexadecanoate (n-C16:0) in the cytosol. Fatty-acid-CoA thioesterase (hexadecanoate) (EC 3.1.2.22), no gene assigned.
- ATP [cytosol] + Coenzyme A [cytosol] + H+ [periplasm] + Hexadecenoate (n-C16:1) [periplasm] -> AMP [cytosol] + H+ [cytosol] + Hexadecenoyl-CoA (n-C16:1CoA) [cytosol] + Diphosphate [cytosol]. Fatty-acid-CoA ligase (hexadecenoate transport via vectoral Co-A coupling), encoded by HMPREF6485_RS12680 [WP_004347006_1].
- H2O + Hexadecenoyl-CoA (n-C16:1CoA) -> Coenzyme A + H+ + Hexadecenoate (n-C16:1) in the cytosol. Fatty-acid-CoA thioesterase (hexadecenoate), no gene assigned.
- ATP [cytosol] + Coenzyme A [cytosol] + H+ [periplasm] + Octadecanoate (n-C18:0) [periplasm] -> AMP [cytosol] + H+ [cytosol] + Diphosphate [cytosol] + Stearoyl-CoA (n-C18:0CoA) [cytosol]. Fatty-acid-CoA ligase (octadecanoate transport via vectoral Co-A coupling), encoded by HMPREF6485_RS12680 [WP_004347006_1].
- H2O + Stearoyl-CoA (n-C18:0CoA) -> Coenzyme A + H+ + Octadecanoate (n-C18:0) in the cytosol. Fatty-acid-CoA thioesterase (octadecanoate) (EC 3.1.2.2), no gene assigned.
- ATP [cytosol] + Coenzyme A [cytosol] + H+ [periplasm] + Octadecenoate (n-C18:1) [periplasm] -> AMP [cytosol] + H+ [cytosol] + Octadecenoyl-CoA (n-C18:1CoA) [cytosol] + Diphosphate [cytosol]. Fatty-acid-CoA ligase (octadecenoate transport via vectoral Co-A coupling), encoded by HMPREF6485_RS12680 [WP_004347006_1].
- H2O + Octadecenoyl-CoA (n-C18:1CoA) -> Coenzyme A + H+ + Octadecenoate (n-C18:1) in the cytosol. Fatty-acid-CoA thioesterase (octadecenoate), no gene assigned.
- ATP [cytosol] + Coenzyme A [cytosol] + H+ [periplasm] + Hexanoate (n-C6:0) [periplasm] -> AMP [cytosol] + H+ [cytosol] + Hexanoyl-CoA (n-C6:0CoA) [cytosol] + Diphosphate [cytosol]. Fatty-acid-CoA ligase (hexanoate transport via vectoral Co-A coupling), encoded by HMPREF6485_RS12680 [WP_004347006_1].
- H2O + Hexanoyl-CoA (n-C6:0CoA) -> Coenzyme A + H+ + Hexanoate (n-C6:0) in the cytosol. Fatty-acid-CoA thioesterase (hexanoate), no gene assigned.
- ATP [cytosol] + Coenzyme A [cytosol] + H+ [periplasm] + Octanoate (n-C8:0) [periplasm] -> AMP [cytosol] + H+ [cytosol] + Octanoyl-CoA (n-C8:0CoA) [cytosol] + Diphosphate [cytosol]. Fatty-acid-CoA ligase (octanoate transport via vectoral Co-A coupling), encoded by HMPREF6485_RS12680 [WP_004347006_1].
- H2O + Octanoyl-CoA (n-C8:0CoA) -> Coenzyme A + H+ + Octanoate (n-C8:0) in the cytosol. Fatty-acid-CoA thioesterase (octanoate), no gene assigned.
- CTP + D-Glucose 1-phosphate + H+ <-> Diphosphate + CDP-glucose in the cytosol. Alpha-D-glucose cytidylyltransferase (EC 2.7.7.33), no gene assigned.
- CDP-glucose -> H2O + CDP-4-dehydro-6-deoxy-D-glucose in the cytosol. CDP glucose 4 6 dehydratase (EC 4.2.1.45), no gene assigned.
- H+ + Nicotinamide adenine dinucleotide - reduced + CDP-4-dehydro-6-deoxy-D-glucose -> H2O + Nicotinamide adenine dinucleotide + CDP-4-dehydro-3-6-dideoxy-D-glucose in the cytosol. CDP 4 dehydro 6 deoxyglucose reductase, no gene assigned.
- H+ + Nicotinamide adenine dinucleotide - reduced + CDP-4-dehydro-3-6-dideoxy-D-glucose -> Nicotinamide adenine dinucleotide + CDP-abequose in the cytosol. CDP abequose synthase, no gene assigned.
- DTTP + D-Glucose 1-phosphate + H+ -> DTDPglucose + Diphosphate in the cytosol. Glucose-1-phosphate thymidylyltransferase (EC 2.7.7.24), encoded by rfbA [WP_004342261_1] or HMPREF6485_RS11045 [WP_004346592_1].
- DTDPglucose -> DTDP-4-dehydro-6-deoxy-D-glucose + H2O in the cytosol. DTDPglucose 4,6-dehydratase (EC 4.2.1.46), encoded by rfbB [WP_004347018_1].
- DTDP-4-dehydro-6-deoxy-D-glucose -> DTDP-4-dehydro-6-deoxy-L-mannose in the cytosol. DTDP-4-dehydrorhamnose 3,5-epimerase (EC 5.1.3.13), encoded by rfbC [WP_004343464_1].
- DTDP-4-dehydro-6-deoxy-L-mannose + H+ + Nicotinamide adenine dinucleotide phosphate - reduced -> DTDP-L-rhamnose + Nicotinamide adenine dinucleotide phosphate in the cytosol. DTDP-4-dehydrorhamnose reductase (EC 1.1.1.133), encoded by rfbD [WP_004346513_1].
- D-Fructose 6-phosphate + L-Glutamine -> D-Glucosamine 6-phosphate + L-Glutamate in the cytosol. Glutamine-fructose-6-phosphate transaminase (EC 2.6.1.16), encoded by glmS [WP_004340694_1].
- D-Glutamate <-> L-Glutamate in the cytosol. Glutamate racemase (EC 5.1.1.3), encoded by murI [WP_004344718_1].
- H2O + 1D-myo-Inositol 1-phosphate -> Myo-Inositol + Phosphate in the cytosol. Myo-inositol 1-phosphatase (EC 3.1.3.25), no gene assigned.
- Acetyl-CoA + Undecaprenyl diphosphate galactose-rhamnose-mannose-abequose -> Coenzyme A + Undecaprenyl diphosphate galactose-rhamnose-mannose-abequose-acetyl in the cytosol. O-antigen Acetyl-Transferase, no gene assigned.
- N-Acetyl-D-glucosamine 1-phosphate + H+ + UTP -> Diphosphate + UDP-N-acetyl-D-glucosamine in the cytosol. UDP-N-acetylglucosamine diphosphorylase (EC 2.7.7.23), no gene assigned.
- Phosphoenolpyruvate + UDP-N-acetyl-D-glucosamine -> Phosphate + UDP-N-acetyl-3-O-(1-carboxyvinyl)-D-glucosamine in the cytosol. UDP-N-acetylglucosamine 1-carboxyvinyltransferase (EC 2.5.1.7), encoded by murA [WP_004344210_1].
- H+ + Nicotinamide adenine dinucleotide phosphate - reduced + UDP-N-acetyl-3-O-(1-carboxyvinyl)-D-glucosamine -> Nicotinamide adenine dinucleotide phosphate + UDP-N-acetylmuramate in the cytosol. UDP-N-acetylenolpyruvoylglucosamine reductase (EC 1.3.1.98), encoded by murB [WP_044125997_1].
- L-Alanine + ATP + UDP-N-acetylmuramate -> ADP + H+ + Phosphate + UDP-N-acetylmuramoyl-L-alanine in the cytosol. UDP-N-acetylmuramoyl-L-alanine synthetase (EC 6.3.2.8), encoded by murC [WP_004344271_1].
- ATP + D-Glutamate + UDP-N-acetylmuramoyl-L-alanine -> ADP + H+ + Phosphate + UDP-N-acetylmuramoyl-L-alanyl-D-glutamate in the cytosol. UDP-N-acetylmuramoyl-L-alanyl-D-glutamate synthetase (EC 6.3.2.9), encoded by murD [WP_004344268_1].
- Meso-2,6-Diaminoheptanedioate + ATP + UDP-N-acetylmuramoyl-L-alanyl-D-glutamate -> ADP + H+ + Phosphate + UDP-N-acetylmuramoyl-L-alanyl-D-gamma-glutamyl-meso-2,6-diaminopimelate in the cytosol. UDP-N-acetylmuramoyl-L-alanyl-D-glutamyl-meso-2,6-diaminopimelate synthetase (EC 6.3.2.13), encoded by HMPREF6485_RS01810 [WP_004344267_1].
- H2O + Undecaprenyl diphosphate -> H+ + Phosphate + Undecaprenyl phosphate in the cytosol. Undecaprenyl-diphosphatase, encoded by HMPREF6485_RS00230 [WP_004343952_1].
- H2O + Undecaprenyl diphosphate -> H+ + Phosphate + Undecaprenyl phosphate in the extracellular space. Undecaprenyl-diphosphatase (periplasm), encoded by HMPREF6485_RS00230 [WP_004343952_1].
- H2O + 2 Nicotinamide adenine dinucleotide + UDPglucose -> 3 H+ + 2 Nicotinamide adenine dinucleotide - reduced + UDP-D-glucuronate in the cytosol. UDPglucose 6-dehydrogenase (EC 1.1.1.22), encoded by HMPREF6485_RS11160 [WP_004346617_1].
- GDP-D-mannose + H2O -> GMP + 2 H+ + D-Mannose 1-phosphate in the cytosol. GDP-mannose phyrophosphatase (EC 3.6.1.21), no gene assigned.
- GDP + H+ + D-Mannose 1-phosphate -> GDP-D-mannose + Phosphate in the cytosol. Mannose-1-phosphate guanylyltransferase (GDP) (EC 2.7.7.22), encoded by HMPREF6485_RS01750 [WP_004344252_1] or HMPREF6485_RS12395 [WP_004346915_1].

Genes: HMPREF6485_RS07585, fabG, HMPREF6485_RS07815, HMPREF6485_RS05190, HMPREF6485_RS07515, fabF, HMPREF6485_RS07565, HMPREF6485_RS12675, HMPREF6485_RS05075, HMPREF6485_RS03135, HMPREF6485_RS12680, rfbA, HMPREF6485_RS11045, glmS, murI, HMPREF6485_RS01750, HMPREF6485_RS12395, mraY, rfbC, rfbD, rfbB, HMPREF6485_RS01810, murA, murG, murD, murC, murB, HMPREF6485_RS00230, HMPREF6485_RS11160, HMPREF6485_RS04020

Subsystem: Cell Envelope Biosynthesis